AGORA2 Salmonella enterica subsp enterica serovar Agona str 32 A 00: Pyrimidine synthesis
Organism: Salmonella enterica subsp enterica serovar Agona str 32 A 00
23 reactions and 21 genes.

1. Carbamoyl-Phosphate Synthase (Glutamine-Hydrolysing) (CBPS), EC 6.3.5.5
   2 ATP + L-glutamine + Water + Bicarbonate → 2 ADP + Carbamoyl phosphate + L-glutamate + 2 proton + hydrogenphosphate  (cytosol)
   Genes: 1265646.3.94_4.peg or 1265646.3.95_1.peg

2. aspartate carbamoyltransferase (ASPCT), EC 2.1.3.2
   L-aspartate + Carbamoyl phosphate → N-Carbamoyl-L-aspartate + proton + hydrogenphosphate  (cytosol)
   Genes: 1265646.3.3107_5.peg

3. Dihydroorotase (DHORTS), EC 3.5.2.3
   (S)-dihydroorotate + Water ⇌ N-Carbamoyl-L-aspartate + proton  (cytosol)
   Genes: 1265646.3.1917_6.peg

4. CTP Synthase (Glutamine) (CTPS2), EC 6.3.4.2
   ATP + L-glutamine + Water + UTP → ADP + CTP + L-glutamate + 2 proton + hydrogenphosphate  (cytosol)
   Genes: 1265646.3.2303_19.peg

5. dihydoorotic acid dehydrogenase (quinone8) (DHORD2), EC 1.3.5.2
   (S)-dihydroorotate + Ubiquinone-8 → Orotate + Ubiquinol-8  (cytosol)
   Genes: 1265646.3.1689_12.peg

6. Orotidine-5-phosphate pyrophosphate phosphoribosyltransferase (OROTPT), EC 2.4.2.10
   Orotate + 5-Phospho-alpha-D-ribose 1-diphosphate → Orotidine 5-phosphate + Diphosphate  (cytosol)
   Genes: 1265646.3.4340_13.peg

7. Orotidine-5-Phosphate Decarboxylase (OMPDC), EC 4.1.1.23
   proton + Orotidine 5-phosphate → Carbon dioxide + UMP  (cytosol)
   Genes: 1265646.3.1539_14.peg

8. dihydroorotic acid (menaquinone-8) (DHORD5), EC 1.3.5.2
   (S)-dihydroorotate + Menaquinone 8 → Menaquinol 8 + Orotate  (cytosol)
   Genes: 1265646.3.1689_12.peg

9. Uridine Kinase (ATP:Uridine) (URIK1), EC 2.7.1.213, 2.7.1.48
   ATP + Uridine → ADP + proton + UMP  (cytosol)
   Genes: SA32_RS28740 or WP_000132082.1 or (SA32_RS17755 or WP_000806795.1)

10. cytidine kinase (dCTP:Cytidine) (URIK10), EC 2.7.1.48
   Cytidine + dCTP → CMP + dCDP + proton  (cytosol)
   Genes: SA32_RS28740 or (SA32_RS17755 or WP_000806795.1)

11. cytidine kinase (dUTP:Cytidine) (URIK11), EC 2.7.1.48
   Cytidine + dUTP → CMP + dUDP + proton  (cytosol)
   Genes: SA32_RS28740 or (WP_000806795.1 or SA32_RS17755)

12. cytidine kinase (dATP:Cytidine) (URIK12), EC 2.7.1.48
   Cytidine + dATP → CMP + dADP + proton  (cytosol)
   Genes: SA32_RS28740 or (WP_000806795.1 or SA32_RS17755)

13. cytidine kinase (dGTP:Cytidine) (URIK13), EC 2.7.1.48
   Cytidine + dGTP → CMP + dGDP + proton  (cytosol)
   Genes: SA32_RS28740 or (SA32_RS17755 or WP_000806795.1)

14. cytidine kinase (dTTP:Cytidine) (URIK14), EC 2.7.1.48
   Cytidine + dTTP → CMP + dTDP + proton  (cytosol)
   Genes: SA32_RS28740 or (SA32_RS17755 or WP_000806795.1)

15. uridine kinase (GTP:Uridine) (URIK2), EC 2.7.1.48
   GTP + Uridine → GDP + proton + UMP  (cytosol)
   Genes: SA32_RS28740 or WP_000132082.1 or (SA32_RS17755 or WP_000806795.1)

16. uridine kinase (ITP:Uridine) (URIK3), EC 2.7.1.48
   ITP(3-) + Uridine → proton + IDP(3-) + UMP  (cytosol)
   Genes: SA32_RS28740 or WP_000132082.1 or (WP_000806795.1 or SA32_RS17755)

17. uridine kinase (UTP:Uridine) (URIK4), EC 2.7.1.48
   Uridine + UTP → proton + UDP + UMP  (cytosol)
   Genes: SA32_RS28740 or (SA32_RS17755 or WP_000806795.1)

18. uridine kinase (dCTP:Uridine) (URIK5), EC 2.7.1.48
   dCTP + Uridine → dCDP + proton + UMP  (cytosol)
   Genes: SA32_RS28740 or (SA32_RS17755 or WP_000806795.1)

19. uridine kinase (dUTP:Uridine) (URIK6), EC 2.7.1.48
   dUTP + Uridine → dUDP + proton + UMP  (cytosol)
   Genes: SA32_RS28740 or (SA32_RS17755 or WP_000806795.1)

20. uridine kinase (dATP:Uridine) (URIK7), EC 2.7.1.48
   dATP + Uridine → dADP + proton + UMP  (cytosol)
   Genes: SA32_RS28740 or (SA32_RS17755 or WP_000806795.1)

21. uridine kinase (dGTP:Uridine) (URIK8), EC 2.7.1.48
   dGTP + Uridine → dGDP + proton + UMP  (cytosol)
   Genes: SA32_RS28740 or (SA32_RS17755 or WP_000806795.1)

22. uridine kinase (dTTP:Uridine) (URIK9), EC 2.7.1.48
   dTTP + Uridine → dTDP + proton + UMP  (cytosol)
   Genes: SA32_RS28740 or (SA32_RS17755 or WP_000806795.1)

23. yUMP synthetase (YUMPS), EC 4.2.1.70
   alpha-D-Ribose 5-phosphate + uracil ⇌ Water + Pseudouridine 5-phosphate  (cytosol)
   Genes: (SA32_RS16885 and SA32_RS09985) or (SA32_RS15575 and (WP_000079130.1 or SA32_RS09465) and SA32_RS07945 and SA32_RS14320 and SA32_RS25360 and SA32_RS15825)

Genes: 1265646.3.3107_5.peg, 1265646.3.94_4.peg, 1265646.3.95_1.peg, 1265646.3.2303_19.peg, 1265646.3.1689_12.peg, 1265646.3.1917_6.peg, 1265646.3.1539_14.peg, 1265646.3.4340_13.peg, SA32_RS28740, WP_000132082.1, SA32_RS17755, WP_000806795.1, SA32_RS16885, SA32_RS09985, SA32_RS15575, WP_000079130.1, SA32_RS09465, SA32_RS07945, SA32_RS14320, SA32_RS25360, SA32_RS15825